One subsystem of Model Exported from COBRA Toolbox (emilpaulitz/PCM), a genome-scale metabolic model of an organism or community that the file does not name: 8 reactions and 70 genes (part 24 of 68).

(continued) AtCg00070 and AtCg00080 and AtCg00220 and AtCg00270 and AtCg00300 and AtCg00550 and AtCg00560 and AtCg00570 and AtCg00580 and AtCg00690 and AtCg00700) or (ATTanz_1_CG10360 and ATTanz_1_CG10590 and ATTanz_1_CG11030 and ATTanz_1_CG11360 and ATTanz_1_1G15490 and ATTanz_1_1G42390 and ATTanz_1_1G59910 and ATTanz_1_1G70640 and ATTanz_1_2G14190 and ATTanz_1_2G29960 and ATTanz_1_3G30260 and ATTanz_1_4G14150 and ATTanz_1_5G66040 and AtCg00070 and AtCg00080 and AtCg00220 and AtCg00270 and AtCg00300 and AtCg00550 and AtCg00560 and AtCg00570 and AtCg00580 and AtCg00690 and AtCg00700) or (ATTanz_1_CG10360 and ATTanz_1_CG10590 and ATTanz_1_CG10940 and ATTanz_1_CG11450 and ATTanz_1_1G15490 and ATTanz_1_1G42390 and ATTanz_1_1G59910 and ATTanz_1_1G70640 and ATTanz_1_2G14190 and ATTanz_1_2G29960 and ATTanz_1_3G30260 and ATTanz_1_4G14150 and ATTanz_1_5G66040 and AtCg00070 and AtCg00080 and AtCg00220 and AtCg00270 and AtCg00300 and AtCg00550 and AtCg00560 and AtCg00570 and AtCg00580 and AtCg00690 and AtCg00700) or (ATTanz_1_CG10360 and ATTanz_1_CG10590 and ATTanz_1_CG10930 and ATTanz_1_CG11460 and ATTanz_1_1G15490 and ATTanz_1_1G42390 and ATTanz_1_1G59910 and ATTanz_1_1G70640 and ATTanz_1_2G14190 and ATTanz_1_2G29960 and ATTanz_1_3G30260 and ATTanz_1_4G14150 and ATTanz_1_5G66040 and AtCg00070 and AtCg00080 and AtCg00220 and AtCg00270 and AtCg00300 and AtCg00550 and AtCg00560 and AtCg00570 and AtCg00580 and AtCg00690 and AtCg00700) or (ATTanz_1_CG10300 and ATTanz_1_CG10540 and ATTanz_1_CG10930 and ATTanz_1_CG11570 and ATTanz_1_1G15490 and ATTanz_1_1G42390 and ATTanz_1_1G59910 and ATTanz_1_1G70640 and ATTanz_1_2G14190 and ATTanz_1_2G29960 and ATTanz_1_3G30260 and ATTanz_1_4G14150 and ATTanz_1_5G66040 and AtCg00070 and AtCg00080 and AtCg00220 and AtCg00270 and AtCg00300 and AtCg00550 and AtCg00560 and AtCg00570 and AtCg00580 and AtCg00690 and AtCg00700) or (ATTanz_1_CG10300 and ATTanz_1_CG10430 and ATTanz_1_CG11260 and ATTanz_1_CG11350 and ATTanz_1_1G15490 and ATTanz_1_1G42390 and ATTanz_1_1G59910 and ATTanz_1_1G70640 and ATTanz_1_2G14190 and ATTanz_1_2G29960 and ATTanz_1_3G30260 and ATTanz_1_4G14150 and ATTanz_1_5G66040 and AtCg00070 and AtCg00080 and AtCg00220 and AtCg00270 and AtCg00300 and AtCg00550 and AtCg00560 and AtCg00570 and AtCg00580 and AtCg00690 and AtCg00700) or (ATTanz_1_CG10300 and ATTanz_1_CG10430 and ATTanz_1_CG11250 and ATTanz_1_CG11360 and ATTanz_1_1G15490 and ATTanz_1_1G42390 and ATTanz_1_1G59910 and ATTanz_1_1G70640 and ATTanz_1_2G14190 and ATTanz_1_2G29960 and ATTanz_1_3G30260 and ATTanz_1_4G14150 and ATTanz_1_5G66040 and AtCg00070 and AtCg00080 and AtCg00220 and AtCg00270 and AtCg00300 and AtCg00550 and AtCg00560 and AtCg00570 and AtCg00580 and AtCg00690 and AtCg00700) or (ATTanz_1_CG10300 and ATTanz_1_CG10430 and ATTanz_1_CG11160 and ATTanz_1_CG11450 and ATTanz_1_1G15490 and ATTanz_1_1G42390 and ATTanz_1_1G59910 and ATTanz_1_1G70640 and ATTanz_1_2G14190 and ATTanz_1_2G29960 and ATTanz_1_3G30260 and ATTanz_1_4G14150 and ATTanz_1_5G66040 and AtCg00070 and AtCg00080 and AtCg00220 and AtCg00270 and AtCg00300 and AtCg00550 and AtCg00560 and AtCg00570 and AtCg00580 and AtCg00690 and AtCg00700) or (ATTanz_1_CG10300 and ATTanz_1_CG10430 and ATTanz_1_CG11150 and ATTanz_1_CG11460 and ATTanz_1_1G15490 and ATTanz_1_1G42390 and ATTanz_1_1G59910 and ATTanz_1_1G70640 and ATTanz_1_2G14190 and ATTanz_1_2G29960 and ATTanz_1_3G30260 and ATTanz_1_4G14150 and ATTanz_1_5G66040 and AtCg00070 and AtCg00080 and AtCg00220 and AtCg00270 and AtCg00300 and AtCg00550 and AtCg00560 and AtCg00570 and AtCg00580 and AtCg00690 and AtCg00700) or (ATTanz_1_CG10190 and ATTanz_1_CG10540 and ATTanz_1_CG11260 and ATTanz_1_CG11350 and ATTanz_1_1G15490 and ATTanz_1_1G42390 and ATTanz_1_1G59910 and ATTanz_1_1G70640 and ATTanz_1_2G14190 and ATTanz_1_2G29960 and ATTanz_1_3G30260 and ATTanz_1_4G14150 and ATTanz_1_5G66040 and AtCg00070 and AtCg00080 and AtCg00220 and AtCg00270 and AtCg00300 and AtCg00550 and AtCg00560 and AtCg00570 and AtCg00580 and AtCg00690 and AtCg00700) or (ATTanz_1_CG10190 and ATTanz_1_CG10540 and ATTanz_1_CG11250 and ATTanz_1_CG11360 and ATTanz_1_1G15490 and ATTanz_1_1G42390 and ATTanz_1_1G59910 and ATTanz_1_1G70640 and ATTanz_1_2G14190 and ATTanz_1_2G29960 and ATTanz_1_3G30260 and ATTanz_1_4G14150 and ATTanz_1_5G66040 and AtCg00070 and AtCg00080 and AtCg00220 and AtCg00270 and AtCg00300 and AtCg00550 and AtCg00560 and AtCg00570 and AtCg00580 and AtCg00690 and AtCg00700) or (ATTanz_1_CG10190 and ATTanz_1_CG10540 and ATTanz_1_CG11160 and ATTanz_1_CG11450 and ATTanz_1_1G15490 and ATTanz_1_1G42390 and ATTanz_1_1G59910 and ATTanz_1_1G70640 and ATTanz_1_2G14190 and ATTanz_1_2G29960 and ATTanz_1_3G30260 and ATTanz_1_4G14150 and ATTanz_1_5G66040 and AtCg00070 and AtCg00080 and AtCg00220 and AtCg00270 and AtCg00300 and AtCg00550 and AtCg00560 and AtCg00570 and AtCg00580 and AtCg00690 and AtCg00700) or (ATTanz_1_CG10190 and ATTanz_1_CG10540 and ATTanz_1_CG11150 and ATTanz_1_CG11460 and ATTanz_1_1G15490 and ATTanz_1_1G42390 and ATTanz_1_1G59910 and ATTanz_1_1G70640 and ATTanz_1_2G14190 and ATTanz_1_2G29960 and ATTanz_1_3G30260 and ATTanz_1_4G14150 and ATTanz_1_5G66040 and AtCg00070 and AtCg00080 and AtCg00220 and AtCg00270 and AtCg00300 and AtCg00550 and AtCg00560 and AtCg00570 and AtCg00580 and AtCg00690 and AtCg00700) or (ATTanz_1_CG10190 and ATTanz_1_CG10430 and ATTanz_1_CG11150 and ATTanz_1_CG11570 and ATTanz_1_1G15490 and ATTanz_1_1G42390 and ATTanz_1_1G59910 and ATTanz_1_1G70640 and ATTanz_1_2G14190 and ATTanz_1_2G29960 and ATTanz_1_3G30260 and ATTanz_1_4G14150 and ATTanz_1_5G66040 and AtCg00070 and AtCg00080 and AtCg00220 and AtCg00270 and AtCg00300 and AtCg00550 and AtCg00560 and AtCg00570 and AtCg00580 and AtCg00690 and AtCg00700) or (ATTanz_1_CG10040 and ATTanz_1_CG10590 and ATTanz_1_CG11350 and ATTanz_1_CG11360 and ATTanz_1_1G15490 and ATTanz_1_1G42390 and ATTanz_1_1G59910 and ATTanz_1_1G70640 and ATTanz_1_2G14190 and ATTanz_1_2G29960 and ATTanz_1_3G30260 and ATTanz_1_4G14150 and ATTanz_1_5G66040 and AtCg00070 and AtCg00080 and AtCg00220 and AtCg00270 and AtCg00300 and AtCg00550 and AtCg00560 and AtCg00570 and AtCg00580 and AtCg00690 and AtCg00700) or (ATTanz_1_CG10040 and ATTanz_1_CG10590 and ATTanz_1_CG11260 and ATTanz_1_CG11450 and ATTanz_1_1G15490 and ATTanz_1_1G42390 and ATTanz_1_1G59910 and ATTanz_1_1G70640 and ATTanz_1_2G14190 and ATTanz_1_2G29960 and ATTanz_1_3G30260 and ATTanz_1_4G14150 and ATTanz_1_5G66040 and AtCg00070 and AtCg00080 and AtCg00220 and AtCg00270 and AtCg00300 and AtCg00550 and AtCg00560 and AtCg00570 and AtCg00580 and AtCg00690 and AtCg00700) or (ATTanz_1_CG10040 and ATTanz_1_CG10590 and ATTanz_1_CG11250 and ATTanz_1_CG11460 and ATTanz_1_1G15490 and ATTanz_1_1G42390 and ATTanz_1_1G59910 and ATTanz_1_1G70640 and ATTanz_1_2G14190 and ATTanz_1_2G29960 and ATTanz_1_3G30260 and ATTanz_1_4G14150 and ATTanz_1_5G66040 and AtCg00070 and AtCg00080 and AtCg00220 and AtCg00270 and AtCg00300 and AtCg00550 and AtCg00560 and AtCg00570 and AtCg00580 and AtCg00690 and AtCg00700) or (ATTanz_1_CG10300 and ATTanz_1_CG10540 and ATTanz_1_CG11040 and ATTanz_1_CG11450 and ATTanz_1_1G15490 and ATTanz_1_1G42390 and ATTanz_1_1G59910 and ATTanz_1_1G70640 and ATTanz_1_2G14190 and ATTanz_1_2G29960 and ATTanz_1_3G30260 and ATTanz_1_4G14150 and ATTanz_1_5G66040 and AtCg00070 and AtCg00080 and AtCg00220 and AtCg00270 and AtCg00300 and AtCg00550 and AtCg00560 and AtCg00570 and AtCg00580 and AtCg00690 and AtCg00700) or (ATTanz_1_CG10300 and ATTanz_1_CG10540 and ATTanz_1_CG11030 and ATTanz_1_CG11460 and ATTanz_1_1G15490 and ATTanz_1_1G42390 and ATTanz_1_1G59910 and ATTanz_1_1G70640 and ATTanz_1_2G14190 and ATTanz_1_2G29960 and ATTanz_1_3G30260 and ATTanz_1_4G14150 and ATTanz_1_5G66040 and AtCg00070 and AtCg00080 and AtCg00220 and AtCg00270 and AtCg00300 and AtCg00550 and AtCg00560 and AtCg00570 and AtCg00580 and AtCg00690 and AtCg00700) or (ATTanz_1_CG10300 and ATTanz_1_CG10430 and ATTanz_1_CG11030 and ATTanz_1_CG11570 and ATTanz_1_1G15490 and ATTanz_1_1G42390 and ATTanz_1_1G59910 and ATTanz_1_1G70640 and ATTanz_1_2G14190 and ATTanz_1_2G29960 and ATTanz_1_3G30260 and ATTanz_1_4G14150 and ATTanz_1_5G66040 and AtCg00070 and AtCg00080 and AtCg00220 and AtCg00270 and AtCg00300 and AtCg00550 and AtCg00560 and AtCg00570 and AtCg00580 and AtCg00690 and AtCg00700) or (ATTanz_1_CG10190 and ATTanz_1_CG10540 and ATTanz_1_CG11030 and ATTanz_1_CG11570 and ATTanz_1_1G15490 and ATTanz_1_1G42390 and ATTanz_1_1G59910 and ATTanz_1_1G70640 and ATTanz_1_2G14190 and ATTanz_1_2G29960 and ATTanz_1_3G30260 and ATTanz_1_4G14150 and ATTanz_1_5G66040 and AtCg00070 and AtCg00080 and AtCg00220 and AtCg00270 and AtCg00300 and AtCg00550 and AtCg00560 and AtCg00570 and AtCg00580 and AtCg00690 and AtCg00700) or (ATTanz_1_CG10190 and ATTanz_1_CG10430 and ATTanz_1_CG11350 and ATTanz_1_CG11360 and ATTanz_1_1G15490 and ATTanz_1_1G42390 and ATTanz_1_1G59910 and ATTanz_1_1G70640 and ATTanz_1_2G14190 and ATTanz_1_2G29960 and ATTanz_1_3G30260 and ATTanz_1_4G14150 and ATTanz_1_5G66040 and AtCg00070 and AtCg00080 and AtCg00220 and AtCg00270 and AtCg00300 and AtCg00550 and AtCg00560 and AtCg00570 and AtCg00580 and AtCg00690 and AtCg00700) or (ATTanz_1_CG10190 and ATTanz_1_CG10430 and ATTanz_1_CG11260 and ATTanz_1_CG11450 and ATTanz_1_1G15490 and ATTanz_1_1G42390 and ATTanz_1_1G59910 and ATTanz_1_1G70640 and ATTanz_1_2G14190 and ATTanz_1_2G29960 and ATTanz_1_3G30260 and ATTanz_1_4G14150 and ATTanz_1_5G66040 and AtCg00070 and AtCg00080 and AtCg00220 and AtCg00270 and AtCg00300 and AtCg00550 and AtCg00560 and AtCg00570 and AtCg00580 and AtCg00690 and AtCg00700) or (ATTanz_1_CG10190 and ATTanz_1_CG10430 and ATTanz_1_CG11250 and ATTanz_1_CG11460 and ATTanz_1_1G15490 and ATTanz_1_1G42390 and ATTanz_1_1G59910 and ATTanz_1_1G70640 and ATTanz_1_2G14190 and ATTanz_1_2G29960 and ATTanz_1_3G30260 and ATTanz_1_4G14150 and ATTanz_1_5G66040 and AtCg00070 and AtCg00080 and AtCg00220 and AtCg00270 and AtCg00300 and AtCg00550 and AtCg00560 and AtCg00570 and AtCg00580 and AtCg00690 and AtCg00700) or (ATTanz_1_CG10110 and ATTanz_1_CG10500 and ATTanz_1_CG11150 and ATTanz_1_CG11570 and ATTanz_1_1G15490 and ATTanz_1_1G42390 and ATTanz_1_1G59910 and ATTanz_1_1G70640 and ATTanz_1_2G14190 and ATTanz_1_2G29960 and ATTanz_1_3G30260 and ATTanz_1_4G14150 and ATTanz_1_5G66040 and AtCg00070 and AtCg00080 and AtCg00220 and AtCg00270 and AtCg00300 and AtCg00550 and AtCg00560 and AtCg00570 and AtCg00580 and AtCg00690 and AtCg00700) or (ATTanz_1_CG10110 and ATTanz_1_CG10500 and ATTanz_1_CG11350 and ATTanz_1_CG11360 and ATTanz_1_1G15490 and ATTanz_1_1G42390 and ATTanz_1_1G59910 and ATTanz_1_1G70640 and ATTanz_1_2G14190 and ATTanz_1_2G29960 and ATTanz_1_3G30260 and ATTanz_1_4G14150 and ATTanz_1_5G66040 and AtCg00070 and AtCg00080 and AtCg00220 and AtCg00270 and AtCg00300 and AtCg00550 and AtCg00560 and AtCg00570 and AtCg00580 and AtCg00690 and AtCg00700) or (ATTanz_1_CG10110 and ATTanz_1_CG10500 and ATTanz_1_CG11260 and ATTanz_1_CG11450 and ATTanz_1_1G15490 and ATTanz_1_1G42390 and ATTanz_1_1G59910 and ATTanz_1_1G70640 and ATTanz_1_2G14190 and ATTanz_1_2G29960 and ATTanz_1_3G30260 and ATTanz_1_4G14150 and ATTanz_1_5G66040 and AtCg00070 and AtCg00080 and AtCg00220 and AtCg00270 and AtCg00300 and AtCg00550 and AtCg00560 and AtCg00570 and AtCg00580 and AtCg00690 and AtCg00700) or (ATTanz_1_CG10110 and ATTanz_1_CG10500 and ATTanz_1_CG11250 and ATTanz_1_CG11460 and ATTanz_1_1G15490 and ATTanz_1_1G42390 and ATTanz_1_1G59910 and ATTanz_1_1G70640 and ATTanz_1_2G14190 and ATTanz_1_2G29960 and ATTanz_1_3G30260 and ATTanz_1_4G14150 and ATTanz_1_5G66040 and AtCg00070 and AtCg00080 and AtCg00220 and AtCg00270 and AtCg00300 and AtCg00550 and AtCg00560 and AtCg00570 and AtCg00580 and AtCg00690 and AtCg00700) or (ATTanz_1_CG10360 and ATTanz_1_CG10540 and ATTanz_1_CG11160 and ATTanz_1_CG11250 and ATTanz_1_1G15490 and ATTanz_1_1G42390 and ATTanz_1_1G59910 and ATTanz_1_1G70640 and ATTanz_1_2G14190 and ATTanz_1_2G29960 and ATTanz_1_3G30260 and ATTanz_1_4G14150 and ATTanz_1_5G66040 and AtCg00070 and AtCg00080 and AtCg00220 and AtCg00270 and AtCg00300 and AtCg00550 and AtCg00560 and AtCg00570 and AtCg00580 and AtCg00690 and AtCg00700) or (ATTanz_1_CG10360 and ATTanz_1_CG10540 and ATTanz_1_CG11150 and ATTanz_1_CG11260 and ATTanz_1_1G15490 and ATTanz_1_1G42390 and ATTanz_1_1G59910 and ATTanz_1_1G70640 and ATTanz_1_2G14190 and ATTanz_1_2G29960 and ATTanz_1_3G30260 and ATTanz_1_4G14150 and ATTanz_1_5G66040 and AtCg00070 and AtCg00080 and AtCg00220 and AtCg00270 and AtCg00300 and AtCg00550 and AtCg00560 and AtCg00570 and AtCg00580 and AtCg00690 and AtCg00700) or (ATTanz_1_CG10300 and ATTanz_1_CG10500 and ATTanz_1_CG11250 and ATTanz_1_CG11260 and ATTanz_1_1G15490 and ATTanz_1_1G42390 and ATTanz_1_1G59910 and ATTanz_1_1G70640 and ATTanz_1_2G14190 and ATTanz_1_2G29960 and ATTanz_1_3G30260 and ATTanz_1_4G14150 and ATTanz_1_5G66040 and AtCg00070 and AtCg00080 and AtCg00220 and AtCg00270 and AtCg00300 and AtCg00550 and AtCg00560 and AtCg00570 and AtCg00580 and AtCg00690 and AtCg00700) or (ATTanz_1_CG10300 and ATTanz_1_CG10500 and ATTanz_1_CG11160 and ATTanz_1_CG11350 and ATTanz_1_1G15490 and ATTanz_1_1G42390 and ATTanz_1_1G59910 and ATTanz_1_1G70640 and ATTanz_1_2G14190 and ATTanz_1_2G29960 and ATTanz_1_3G30260 and ATTanz_1_4G14150 and ATTanz_1_5G66040 and AtCg00070 and AtCg00080 and AtCg00220 and AtCg00270 and AtCg00300 and AtCg00550 and AtCg00560 and AtCg00570 and AtCg00580 and AtCg00690 and AtCg00700) or (ATTanz_1_CG10300 and ATTanz_1_CG10500 and ATTanz_1_CG11150 and ATTanz_1_CG11360 and ATTanz_1_1G15490 and ATTanz_1_1G42390 and ATTanz_1_1G59910 and ATTanz_1_1G70640 and ATTanz_1_2G14190 and ATTanz_1_2G29960 and ATTanz_1_3G30260 and ATTanz_1_4G14150 and ATTanz_1_5G66040 and AtCg00070 and AtCg00080 and AtCg00220 and AtCg00270 and AtCg00300 and AtCg00550 and AtCg00560 and AtCg00570 and AtCg00580 and AtCg00690 and AtCg00700) or (ATTanz_1_CG10110 and ATTanz_1_CG10590 and ATTanz_1_CG11260 and ATTanz_1_CG11350 and ATTanz_1_1G15490 and ATTanz_1_1G42390 and ATTanz_1_1G59910 and ATTanz_1_1G70640 and ATTanz_1_2G14190 and ATTanz_1_2G29960 and ATTanz_1_3G30260 and ATTanz_1_4G14150 and ATTanz_1_5G66040 and AtCg00070 and AtCg00080 and AtCg00220 and AtCg00270 and AtCg00300 and AtCg00550 and AtCg00560 and AtCg00570 and AtCg00580 and AtCg00690 and AtCg00700) or (ATTanz_1_CG10110 and ATTanz_1_CG10590 and ATTanz_1_CG11250 and ATTanz_1_CG11360 and ATTanz_1_1G15490 and ATTanz_1_1G42390 and ATTanz_1_1G59910 and ATTanz_1_1G70640 and ATTanz_1_2G14190 and ATTanz_1_2G29960 and ATTanz_1_3G30260 and ATTanz_1_4G14150 and ATTanz_1_5G66040 and AtCg00070 and AtCg00080 and AtCg00220 and AtCg00270 and AtCg00300 and AtCg00550 and AtCg00560 and AtCg00570 and AtCg00580 and AtCg00690 and AtCg00700) or (ATTanz_1_CG10110 and ATTanz_1_CG10590 and ATTanz_1_CG11160 and ATTanz_1_CG11450 and ATTanz_1_1G15490 and ATTanz_1_1G42390 and ATTanz_1_1G59910 and ATTanz_1_1G70640 and ATTanz_1_2G14190 and ATTanz_1_2G29960 and ATTanz_1_3G30260 and ATTanz_1_4G14150 and ATTanz_1_5G66040 and AtCg00070 and AtCg00080 and AtCg00220 and AtCg00270 and AtCg00300 and AtCg00550 and AtCg00560 and AtCg00570 and AtCg00580 and AtCg00690 and AtCg00700) or (ATTanz_1_CG10110 and ATTanz_1_CG10590 and ATTanz_1_CG11150 and ATTanz_1_CG11460 and ATTanz_1_1G15490 and ATTanz_1_1G42390 and ATTanz_1_1G59910 and ATTanz_1_1G70640 and ATTanz_1_2G14190 and ATTanz_1_2G29960 and ATTanz_1_3G30260 and ATTanz_1_4G14150 and ATTanz_1_5G66040 and AtCg00070 and AtCg00080 and AtCg00220 and AtCg00270 and AtCg00300 and AtCg00550 and AtCg00560 and AtCg00570 and AtCg00580 and AtCg00690 and AtCg00700) or (ATTanz_1_CG10360 and ATTanz_1_CG10430 and ATTanz_1_CG11250 and ATTanz_1_CG11260 and ATTanz_1_1G15490 and ATTanz_1_1G42390 and ATTanz_1_1G59910 and ATTanz_1_1G70640 and ATTanz_1_2G14190 and ATTanz_1_2G29960 and ATTanz_1_3G30260 and ATTanz_1_4G14150 and ATTanz_1_5G66040 and AtCg00070 and AtCg00080 and AtCg00220 and AtCg00270 and AtCg00300 and AtCg00550 and AtCg00560 and AtCg00570 and AtCg00580 and AtCg00690 and AtCg00700) or (ATTanz_1_CG10360 and ATTanz_1_CG10430 and ATTanz_1_CG11160 and ATTanz_1_CG11350 and ATTanz_1_1G15490 and ATTanz_1_1G42390 and ATTanz_1_1G59910 and ATTanz_1_1G70640 and ATTanz_1_2G14190 and ATTanz_1_2G29960 and ATTanz_1_3G30260 and ATTanz_1_4G14150 and ATTanz_1_5G66040 and AtCg00070 and AtCg00080 and AtCg00220 and AtCg00270 and AtCg00300 and AtCg00550 and AtCg00560 and AtCg00570 and AtCg00580 and AtCg00690 and AtCg00700) or (ATTanz_1_CG10360 and ATTanz_1_CG10430 and ATTanz_1_CG11150 and ATTanz_1_CG11360 and ATTanz_1_1G15490 and ATTanz_1_1G42390 and ATTanz_1_1G59910 and ATTanz_1_1G70640 and ATTanz_1_2G14190 and ATTanz_1_2G29960 and ATTanz_1_3G30260 and ATTanz_1_4G14150 and ATTanz_1_5G66040 and AtCg00070 and AtCg00080 and AtCg00220 and AtCg00270 and AtCg00300 and AtCg00550 and AtCg00560 and AtCg00570 and AtCg00580 and AtCg00690 and AtCg00700) or (ATTanz_1_CG10300 and ATTanz_1_CG10590 and ATTanz_1_CG11160 and ATTanz_1_CG11250 and ATTanz_1_1G15490 and ATTanz_1_1G42390 and ATTanz_1_1G59910 and ATTanz_1_1G70640 and ATTanz_1_2G14190 and ATTanz_1_2G29960 and ATTanz_1_3G30260 and ATTanz_1_4G14150 and ATTanz_1_5G66040 and AtCg00070 and AtCg00080 and AtCg00220 and AtCg00270 and AtCg00300 and AtCg00550 and AtCg00560 and AtCg00570 and AtCg00580 and AtCg00690 and AtCg00700) or (ATTanz_1_CG10300 and ATTanz_1_CG10590 and ATTanz_1_CG11150 and ATTanz_1_CG11260 and ATTanz_1_1G15490 and ATTanz_1_1G42390 and ATTanz_1_1G59910 and ATTanz_1_1G70640 and ATTanz_1_2G14190 and ATTanz_1_2G29960 and ATTanz_1_3G30260 and ATTanz_1_4G14150 and ATTanz_1_5G66040 and AtCg00070 and AtCg00080 and AtCg00220 and AtCg00270 and AtCg00300 and AtCg00550 and AtCg00560 and AtCg00570 and AtCg00580 and AtCg00690 and AtCg00700) or (ATTanz_1_CG10300 and ATTanz_1_CG10500 and ATTanz_1_CG10930 and ATTanz_1_CG11570 and ATTanz_1_1G15490 and ATTanz_1_1G42390 and ATTanz_1_1G59910 and ATTanz_1_1G70640 and ATTanz_1_2G14190 and ATTanz_1_2G29960 and ATTanz_1_3G30260 and ATTanz_1_4G14150 and ATTanz_1_5G66040 and AtCg00070 and AtCg00080 and AtCg00220 and AtCg00270 and AtCg00300 and AtCg00550 and AtCg00560 and AtCg00570 and AtCg00580 and AtCg00690 and AtCg00700) or (ATTanz_1_CG10190 and ATTanz_1_CG10500 and ATTanz_1_CG11260 and ATTanz_1_CG11350 and ATTanz_1_1G15490 and ATTanz_1_1G42390 and ATTanz_1_1G59910 and ATTanz_1_1G70640 and ATTanz_1_2G14190 and ATTanz_1_2G29960 and ATTanz_1_3G30260 and ATTanz_1_4G14150 and ATTanz_1_5G66040 and AtCg00070 and AtCg00080 and AtCg00220 and AtCg00270 and AtCg00300 and AtCg00550 and AtCg00560 and AtCg00570 and AtCg00580 and AtCg00690 and AtCg00700) or (ATTanz_1_CG10190 and ATTanz_1_CG10500 and ATTanz_1_CG11250 and ATTanz_1_CG11360 and ATTanz_1_1G15490 and ATTanz_1_1G42390 and ATTanz_1_1G59910 and ATTanz_1_1G70640 and ATTanz_1_2G14190 and ATTanz_1_2G29960 and ATTanz_1_3G30260 and ATTanz_1_4G14150 and ATTanz_1_5G66040 and AtCg00070 and AtCg00080 and AtCg00220 and AtCg00270 and AtCg00300 and AtCg00550 and AtCg00560 and AtCg00570 and AtCg00580 and AtCg00690 and AtCg00700) or (ATTanz_1_CG10190 and ATTanz_1_CG10500 and ATTanz_1_CG11160 and ATTanz_1_CG11450 and ATTanz_1_1G15490 and ATTanz_1_1G42390 and ATTanz_1_1G59910 and ATTanz_1_1G70640 and ATTanz_1_2G14190 and ATTanz_1_2G29960 and ATTanz_1_3G30260 and ATTanz_1_4G14150 and ATTanz_1_5G66040 and AtCg00070 and AtCg00080 and AtCg00220 and AtCg00270 and AtCg00300 and AtCg00550 and AtCg00560 and AtCg00570 and AtCg00580 and AtCg00690 and AtCg00700) or (ATTanz_1_CG10190 and ATTanz_1_CG10500 and ATTanz_1_CG11150 and ATTanz_1_CG11460 and ATTanz_1_1G15490 and ATTanz_1_1G42390 and ATTanz_1_1G59910 and ATTanz_1_1G70640 and ATTanz_1_2G14190 and ATTanz_1_2G29960 and ATTanz_1_3G30260 and ATTanz_1_4G14150 and ATTanz_1_5G66040 and AtCg00070 and AtCg00080 and AtCg00220 and AtCg00270 and AtCg00300 and AtCg00550 and AtCg00560 and AtCg00570 and AtCg00580 and AtCg00690 and AtCg00700) or (ATTanz_1_CG10110 and ATTanz_1_CG10590 and ATTanz_1_CG11030 and ATTanz_1_CG11570 and ATTanz_1_1G15490 and ATTanz_1_1G42390 and ATTanz_1_1G59910 and ATTanz_1_1G70640 and ATTanz_1_2G14190 and ATTanz_1_2G29960 and ATTanz_1_3G30260 and ATTanz_1_4G14150 and ATTanz_1_5G66040 and AtCg00070 and AtCg00080 and AtCg00220 and AtCg00270 and AtCg00300 and AtCg00550 and AtCg00560 and AtCg00570 and AtCg00580 and AtCg00690 and AtCg00700) or (ATTanz_1_CG10040 and ATTanz_1_CG10540 and ATTanz_1_CG11150 and ATTanz_1_CG11570 and ATTanz_1_1G15490 and ATTanz_1_1G42390 and ATTanz_1_1G59910 and ATTanz_1_1G70640 and ATTanz_1_2G14190 and ATTanz_1_2G29960 and ATTanz_1_3G30260 and ATTanz_1_4G14150 and ATTanz_1_5G66040 and AtCg00070 and AtCg00080 and AtCg00220 and AtCg00270 and AtCg00300 and AtCg00550 and AtCg00560 and AtCg00570 and AtCg00580 and AtCg00690 and AtCg00700) or (ATTanz_1_CG10360 and ATTanz_1_CG10540 and ATTanz_1_CG11040 and ATTanz_1_CG11350 and ATTanz_1_1G15490 and ATTanz_1_1G42390 and ATTanz_1_1G59910 and ATTanz_1_1G70640 and ATTanz_1_2G14190 and ATTanz_1_2G29960 and ATTanz_1_3G30260 and ATTanz_1_4G14150 and ATTanz_1_5G66040 and AtCg00070 and AtCg00080 and AtCg00220 and AtCg00270 and AtCg00300 and AtCg00550 and AtCg00560 and AtCg00570 and AtCg00580 and AtCg00690 and AtCg00700) or (ATTanz_1_CG10360 and ATTanz_1_CG10540 and ATTanz_1_CG11030 and ATTanz_1_CG11360 and ATTanz_1_1G15490 and ATTanz_1_1G42390 and ATTanz_1_1G59910 and ATTanz_1_1G70640 and ATTanz_1_2G14190 and ATTanz_1_2G29960 and ATTanz_1_3G30260 and ATTanz_1_4G14150 and ATTanz_1_5G66040 and AtCg00070 and AtCg00080 and AtCg00220 and AtCg00270 and AtCg00300 and AtCg00550 and AtCg00560 and AtCg00570 and AtCg00580 and AtCg00690 and AtCg00700) or (ATTanz_1_CG10360 and ATTanz_1_CG10540 and ATTanz_1_CG10940 and ATTanz_1_CG11450 and ATTanz_1_1G15490 and ATTanz_1_1G42390 and ATTanz_1_1G59910 and ATTanz_1_1G70640 and ATTanz_1_2G14190 and ATTanz_1_2G29960 and ATTanz_1_3G30260 and ATTanz_1_4G14150 and ATTanz_1_5G66040 and AtCg00070 and AtCg00080 and AtCg00220 and AtCg00270 and AtCg00300 and AtCg00550 and AtCg00560 and AtCg00570 and AtCg00580 and AtCg00690 and AtCg00700) or (ATTanz_1_CG10360 and ATTanz_1_CG10540 and ATTanz_1_CG10930 and ATTanz_1_CG11460 and ATTanz_1_1G15490 and ATTanz_1_1G42390 and ATTanz_1_1G59910 and ATTanz_1_1G70640 and ATTanz_1_2G14190 and ATTanz_1_2G29960 and ATTanz_1_3G30260 and ATTanz_1_4G14150 and ATTanz_1_5G66040 and AtCg00070 and AtCg00080 and AtCg00220 and AtCg00270 and AtCg00300 and AtCg00550 and AtCg00560 and AtCg00570 and AtCg00580 and AtCg00690 and AtCg00700) or (ATTanz_1_CG10360 and ATTanz_1_CG10430 and ATTanz_1_CG10930 and ATTanz_1_CG11570 and ATTanz_1_1G15490 and ATTanz_1_1G42390 and ATTanz_1_1G59910 and ATTanz_1_1G70640 and ATTanz_1_2G14190 and ATTanz_1_2G29960 and ATTanz_1_3G30260 and ATTanz_1_4G14150 and ATTanz_1_5G66040 and AtCg00070 and AtCg00080 and AtCg00220 and AtCg00270 and AtCg00300 and AtCg00550 and AtCg00560 and AtCg00570 and AtCg00580 and AtCg00690 and AtCg00700) or (ATTanz_1_CG10300 and ATTanz_1_CG10500 and ATTanz_1_CG11040 and ATTanz_1_CG11450 and ATTanz_1_1G15490 and ATTanz_1_1G42390 and ATTanz_1_1G59910 and ATTanz_1_1G70640 and ATTanz_1_2G14190 and ATTanz_1_2G29960 and ATTanz_1_3G30260 and ATTanz_1_4G14150 and ATTanz_1_5G66040 and AtCg00070 and AtCg00080 and AtCg00220 and AtCg00270 and AtCg00300 and AtCg00550 and AtCg00560 and AtCg00570 and AtCg00580 and AtCg00690 and AtCg00700) or (ATTanz_1_CG10300 and ATTanz_1_CG10500 and ATTanz_1_CG11030 and ATTanz_1_CG11460 and ATTanz_1_1G15490 and ATTanz_1_1G42390 and ATTanz_1_1G59910 and ATTanz_1_1G70640 and ATTanz_1_2G14190 and ATTanz_1_2G29960 and ATTanz_1_3G30260 and ATTanz_1_4G14150 and ATTanz_1_5G66040 and AtCg00070 and AtCg00080 and AtCg00220 and AtCg00270 and AtCg00300 and AtCg00550 and AtCg00560 and AtCg00570 and AtCg00580 and AtCg00690 and AtCg00700) or (ATTanz_1_CG10190 and ATTanz_1_CG10590 and ATTanz_1_CG11250 and ATTanz_1_CG11260 and ATTanz_1_1G15490 and ATTanz_1_1G42390 and ATTanz_1_1G59910 and ATTanz_1_1G70640 and ATTanz_1_2G14190 and ATTanz_1_2G29960 and ATTanz_1_3G30260 and ATTanz_1_4G14150 and ATTanz_1_5G66040 and AtCg00070 and AtCg00080 and AtCg00220 and AtCg00270 and AtCg00300 and AtCg00550 and AtCg00560 and AtCg00570 and AtCg00580 and AtCg00690 and AtCg00700) or (ATTanz_1_CG10190 and ATTanz_1_CG10590 and ATTanz_1_CG11160 and ATTanz_1_CG11350 and ATTanz_1_1G15490 and ATTanz_1_1G42390 and ATTanz_1_1G59910 and ATTanz_1_1G70640 and ATTanz_1_2G14190 and ATTanz_1_2G29960 and ATTanz_1_3G30260 and ATTanz_1_4G14150 and ATTanz_1_5G66040 and AtCg00070 and AtCg00080 and AtCg00220 and AtCg00270 and AtCg00300 and AtCg00550 and AtCg00560 and AtCg00570 and AtCg00580 and AtCg00690 and AtCg00700) or (ATTanz_1_CG10190 and ATTanz_1_CG10590 and ATTanz_1_CG11150 and ATTanz_1_CG11360 and ATTanz_1_1G15490 and ATTanz_1_1G42390 and ATTanz_1_1G59910 and ATTanz_1_1G70640 and ATTanz_1_2G14190 and ATTanz_1_2G29960 and ATTanz_1_3G30260 and ATTanz_1_4G14150 and ATTanz_1_5G66040 and AtCg00070 and AtCg00080 and AtCg00220 and AtCg00270 and AtCg00300 and AtCg00550 and AtCg00560 and AtCg00570 and AtCg00580 and AtCg00690 and AtCg00700) or (ATTanz_1_CG10190 and ATTanz_1_CG10500 and ATTanz_1_CG11030 and ATTanz_1_CG11570 and ATTanz_1_1G15490 and ATTanz_1_1G42390 and ATTanz_1_1G59910 and ATTanz_1_1G70640 and ATTanz_1_2G14190 and ATTanz_1_2G29960 and ATTanz_1_3G30260 and ATTanz_1_4G14150 and ATTanz_1_5G66040 and AtCg00070 and AtCg00080 and AtCg00220 and AtCg00270 and AtCg00300 and AtCg00550 and AtCg00560 and AtCg00570 and AtCg00580 and AtCg00690 and AtCg00700) or (ATTanz_1_CG10040 and ATTanz_1_CG10540 and ATTanz_1_CG11350 and ATTanz_1_CG11360 and ATTanz_1_1G15490 and ATTanz_1_1G42390 and ATTanz_1_1G59910 and ATTanz_1_1G70640 and ATTanz_1_2G14190 and ATTanz_1_2G29960 and ATTanz_1_3G30260 and ATTanz_1_4G14150 and ATTanz_1_5G66040 and AtCg00070 and AtCg00080 and AtCg00220 and AtCg00270 and AtCg00300 and AtCg00550 and AtCg00560 and AtCg00570 and AtCg00580 and AtCg00690 and AtCg00700) or (ATTanz_1_CG10040 and ATTanz_1_CG10540 and ATTanz_1_CG11260 and ATTanz_1_CG11450 and ATTanz_1_1G15490 and ATTanz_1_1G42390 and ATTanz_1_1G59910 and ATTanz_1_1G70640 and ATTanz_1_2G14190 and ATTanz_1_2G29960 and ATTanz_1_3G30260 and ATTanz_1_4G14150 and ATTanz_1_5G66040 and AtCg00070 and AtCg00080 and AtCg00220 and AtCg00270 and AtCg00300 and AtCg00550 and AtCg00560 and AtCg00570 and AtCg00580 and AtCg00690 and AtCg00700) or (ATTanz_1_CG10040 and ATTanz_1_CG10540 and ATTanz_1_CG11250 and ATTanz_1_CG11460 and ATTanz_1_1G15490 and ATTanz_1_1G42390 and ATTanz_1_1G59910 and ATTanz_1_1G70640 and ATTanz_1_2G14190 and ATTanz_1_2G29960 and ATTanz_1_3G30260 and ATTanz_1_4G14150 and ATTanz_1_5G66040 and AtCg00070 and AtCg00080 and AtCg00220 and AtCg00270 and AtCg00300 and AtCg00550 and AtCg00560 and AtCg00570 and AtCg00580 and AtCg00690 and AtCg00700) or (ATTanz_1_CG10040 and ATTanz_1_CG10430 and ATTanz_1_CG11250 and ATTanz_1_CG11570 and ATTanz_1_1G15490 and ATTanz_1_1G42390 and ATTanz_1_1G59910 and ATTanz_1_1G70640 and ATTanz_1_2G14190 and ATTanz_1_2G29960 and ATTanz_1_3G30260 and ATTanz_1_4G14150 and ATTanz_1_5G66040 and AtCg00070 and AtCg00080 and AtCg00220 and AtCg00270 and AtCg00300 and AtCg00550 and AtCg00560 and AtCg00570 and AtCg00580 and AtCg00690 and AtCg00700) or (ATTanz_1_CG10360 and ATTanz_1_CG10430 and ATTanz_1_CG11040 and ATTanz_1_CG11450 and ATTanz_1_1G15490 and ATTanz_1_1G42390 and ATTanz_1_1G59910 and ATTanz_1_1G70640 and ATTanz_1_2G14190 and ATTanz_1_2G29960 and ATTanz_1_3G30260 and ATTanz_1_4G14150 and ATTanz_1_5G66040 and AtCg00070 and AtCg00080 and AtCg00220 and AtCg00270 and AtCg00300 and AtCg00550 and AtCg00560 and AtCg00570 and AtCg00580 and AtCg00690 and AtCg00700) or (ATTanz_1_CG10360 and ATTanz_1_CG10430 and ATTanz_1_CG11030 and ATTanz_1_CG11460 and ATTanz_1_1G15490 and ATTanz_1_1G42390 and ATTanz_1_1G59910 and ATTanz_1_1G70640 and ATTanz_1_2G14190 and ATTanz_1_2G29960 and ATTanz_1_3G30260 and ATTanz_1_4G14150 and ATTanz_1_5G66040 and AtCg00070 and AtCg00080 and AtCg00220 and AtCg00270 and AtCg00300 and AtCg00550 and AtCg00560 and AtCg00570 and AtCg00580 and AtCg00690 and AtCg00700) or (ATTanz_1_CG10300 and ATTanz_1_CG10590 and ATTanz_1_CG11040 and ATTanz_1_CG11350 and ATTanz_1_1G15490 and ATTanz_1_1G42390 and ATTanz_1_1G59910 and ATTanz_1_1G70640 and ATTanz_1_2G14190 and ATTanz_1_2G29960 and ATTanz_1_3G30260 and ATTanz_1_4G14150 and ATTanz_1_5G66040 and AtCg00070 and AtCg00080 and AtCg00220 and AtCg00270 and AtCg00300 and AtCg00550 and AtCg00560 and AtCg00570 and AtCg00580 and AtCg00690 and AtCg00700) or (ATTanz_1_CG10300 and ATTanz_1_CG10590 and ATTanz_1_CG11030 and ATTanz_1_CG11360 and ATTanz_1_1G15490 and ATTanz_1_1G42390 and ATTanz_1_1G59910 and ATTanz_1_1G70640 and ATTanz_1_2G14190 and ATTanz_1_2G29960 and ATTanz_1_3G30260 and ATTanz_1_4G14150 and ATTanz_1_5G66040 and AtCg00070 and AtCg00080 and AtCg00220 and AtCg00270 and AtCg00300 and AtCg00550 and AtCg00560 and AtCg00570 and AtCg00580 and AtCg00690 and AtCg00700) or (ATTanz_1_CG10300 and ATTanz_1_CG10590 and ATTanz_1_CG10940 and ATTanz_1_CG11450 and ATTanz_1_1G15490 and ATTanz_1_1G42390 and ATTanz_1_1G59910 and ATTanz_1_1G70640 and ATTanz_1_2G14190 and ATTanz_1_2G29960 and ATTanz_1_3G30260 and ATTanz_1_4G14150 and ATTanz_1_5G66040 and AtCg00070 and AtCg00080 and AtCg00220 and AtCg00270 and AtCg00300 and AtCg00550 and AtCg00560 and AtCg00570 and AtCg00580 and AtCg00690 and AtCg00700) or (ATTanz_1_CG10300 and ATTanz_1_CG10590 and ATTanz_1_CG10930 and ATTanz_1_CG11460 and ATTanz_1_1G15490 and ATTanz_1_1G42390 and ATTanz_1_1G59910 and ATTanz_1_1G70640 and ATTanz_1_2G14190 and ATTanz_1_2G29960 and ATTanz_1_3G30260 and ATTanz_1_4G14150 and ATTanz_1_5G66040 and AtCg00070 and AtCg00080 and AtCg00220 and AtCg00270 and AtCg00300 and AtCg00550 and AtCg00560 and AtCg00570 and AtCg00580 and AtCg00690 and AtCg00700) or (ATTanz_1_CG10190 and ATTanz_1_CG10590 and ATTanz_1_CG10930 and ATTanz_1_CG11570 and ATTanz_1_1G15490 and ATTanz_1_1G42390 and ATTanz_1_1G59910 and ATTanz_1_1G70640 and ATTanz_1_2G14190 and ATTanz_1_2G29960 and ATTanz_1_3G30260 and ATTanz_1_4G14150 and ATTanz_1_5G66040 and AtCg00070 and AtCg00080 and

Subsystem: Water-water cycle